One subsystem of Salmonella_4 (cgj-tang/MAMBO_MCMC_run), a genome-scale metabolic model of an organism or community that the file does not name: 15 reactions and 17 genes.
The model file names no subsystems; reactions are grouped by the subsystem or pathway that their identifiers have in BiGG, VMH, KEGG or MetaCyc, so a group may be only a fragment of its pathway.

reaction | equation | compartment | EC | gene rule | PMID
5-Methyltetrahydropteroyltri-L-glutamate:L-homocysteine | Homocysteine + 5-Methyltetrahydropteroyltri-L-glutamate ⇌ L-Methionine + Tetrahydropteroyltri-L-glutamate | cytosol_0 | 2.1.1.14 | kb|g.1630.peg.2673 | -
5-Methyltetrahydrofolate:L-homocysteine S-methyltransferase | Homocysteine + 5-Methyltetrahydrofolate ⇌ L-Methionine + Tetrahydrofolate | cytosol_0 | 2.1.1.13 | kb|g.1630.peg.2826 | -
ATP:L-methione S-adenosyltransferase | H2O + ATP + L-Methionine → Phosphate + PPi + S-Adenosyl-L-methionine | cytosol_0 | 2.5.1.6 | kb|g.1630.peg.3229 | -
S-Adenosyl-L-methionine carboxy-lyase | S-Adenosyl-L-methionine + H+ → CO2 + S-Adenosylmethioninamine | cytosol_0 | 4.1.1.50 | kb|g.1630.peg.3522 | -
S-Adenosylmethioninamine:putrescine 3-aminopropyltransferase | Putrescine + S-Adenosylmethioninamine → H+ + 5-Methylthioadenosine + Spermidine | cytosol_0 | 2.5.1.16 | kb|g.1630.peg.3526 | -
Methylthioadenosine methylthioribohydrolase | H2O + 5-Methylthioadenosine ⇌ Adenine + 5-Methylthio-D-ribose | cytosol_0 | 3.2.2.16, 3.2.2.9 | (kb|g.1630.peg.3444) and (kb|g.1630.peg.3444) | -
S-Adenosyl-L-homocysteine homocysteinylribohydrolase | H2O + S-Adenosyl-homocysteine ⇌ Adenine + S-Ribosylhomocysteine | cytosol_0 | 3.2.2.9 | (kb|g.1630.peg.3444) and (kb|g.1630.peg.3444) | -
2-keto-4-methylthiobutyrate transamination | L-Glutamate + 4-methylthio 2-oxobutyrate ⇌ 2-Oxoglutarate + L-Methionine | cytosol_0 | 2.6.1.5, 2.6.1.57 | (kb|g.1630.peg.649) or (kb|g.1630.peg.844) | -
L-methionine:oxidized-thioredoxin S-oxidoreductase | H2O + L-Methionine + trdox ⇌ L-Methionine S-oxide + trdrd | cytosol_0 | 1.8.4.13, 1.8.4.14 | kb|g.1630.peg.1704 | -
Succinyl-CoA:L-homoserine O-succinyltransferase | Succinyl-CoA + L-Homoserine → CoA + O-Succinyl-L-homoserine | cytosol_0 | 2.3.1.46 | kb|g.1630.peg.2582 | -
O-Succinyl-L-homoserine succinate-lyase (adding cysteine) | H2O + O-Succinyl-L-homoserine → NH3 + Succinate + H+ + 2-Oxobutyrate | cytosol_0 | 2.5.1.48, 4.3.1.- | (kb|g.1630.peg.2256) or (kb|g.1630.peg.717) | -
serine O-acetyltransferase | Acetyl-CoA + L-Serine → CoA + O-Acetyl-L-serine | cytosol_0 | 2.3.1.30 | kb|g.1630.peg.4062 | -
O3-Acetyl-L-serine acetate-lyase (adding hydrogen sulfide) | H2S + O-Acetyl-L-serine → Acetate + H+ + L-Cysteine | cytosol_0 | 2.5.1.47, 2.5.1.65 | ((kb|g.1630.peg.564) or (kb|g.1630.peg.265)) or (kb|g.1630.peg.963) | -
O-Acetyl-L-homoserine succinate-lyase (adding cysteine) | L-Cysteine + O-Acetyl-L-homoserine ⇌ Acetate + Cystathionine | cytosol_0 | 2.5.1.48 | (kb|g.1630.peg.2256) or (kb|g.1630.peg.717) | -
L-Cysteine L-homocysteine-lyase (deaminating) | H2O + L-Cysteine → NH3 + Pyruvate + H2S | cytosol_0 | 4.1.99.1, 4.4.1.1, 4.4.1.28 | kb|g.1630.peg.2721 | -

Genes: kb|g.1630.peg.2673, kb|g.1630.peg.2256, kb|g.1630.peg.717, kb|g.1630.peg.564, kb|g.1630.peg.265, kb|g.1630.peg.963, kb|g.1630.peg.3526, kb|g.1630.peg.3444, kb|g.1630.peg.2826, kb|g.1630.peg.2582, kb|g.1630.peg.4062, kb|g.1630.peg.2721, kb|g.1630.peg.3229, kb|g.1630.peg.3522, kb|g.1630.peg.649, kb|g.1630.peg.844, kb|g.1630.peg.1704

Subsystem: Cysteine and methionine metabolism